Mada106 (Talon-Jost/SynCom): acrylate degradation
Organism: an organism or community that the file does not name
10 reactions and 5 genes.

1. 3-Hydroxypropionyl-CoA hydro-lyase (rxn02181_c0), EC 4.2.1.17
   3-Hydroxypropanoyl-CoA <-> H2O + Acrylyl-CoA  (cytosol)
   Genes: gnl_DSMZ_unitig_0_quiver_consensus_41105_43258 or gnl_DSMZ_unitig_0_quiver_consensus_695741_694884
   KEGG R03045; MetaNetX MNXR100691

2. rxn02260 (rxn02260_c0), EC 3.1.2.4
   H2O + 3-Hydroxypropanoyl-CoA -> 2 H+ + CoA + Hydracrylic acid  (cytosol)
   Genes: gnl_DSMZ_unitig_0_quiver_consensus_2788878_2787910
   KEGG R03157; MetaNetX MNXR107991

3. 3-hydroxypropanoate:NAD+ oxidoreductase (rxn01174_c0), EC 1.1.1.59
   NAD + Hydracrylic acid <-> H+ + NADH + 3-Oxopropanoate  (cytosol)
   Genes: gnl_DSMZ_unitig_0_quiver_consensus_1566447_1564852
   KEGG R01608; MetaNetX MNXR94902

4. 3-Oxopropanoate:NAD+ oxidoreductase (decarboxylating, CoA-acetylating) (rxn00501_c0), EC 1.2.1.18
   NAD + CoA + 3-Oxopropanoate -> CO2 + NADH + Acetyl-CoA  (cytosol)
   Genes: gnl_DSMZ_unitig_0_quiver_consensus_3193474_3192038
   KEGG R00705; MetaNetX MNXR101665

5. 3-Oxopropanoate:NADP+ oxidoreductase (decarboxylating, CoA-acetylating) (rxn00502_c0), EC 1.2.1.18
   NADP + CoA + 3-Oxopropanoate -> CO2 + NADPH + Acetyl-CoA  (cytosol)
   Genes: gnl_DSMZ_unitig_0_quiver_consensus_3193474_3192038
   KEGG R00706; MetaNetX MNXR106650

6. 3-oxopropanoate:NADP+ oxidoreductase (CoA-malonylating) (rxn00532_c0), EC 1.2.1.18
   NADP + CoA + 3-Oxopropanoate <-> H+ + NADPH + Malonyl-CoA  (cytosol)
   Genes: gnl_DSMZ_unitig_0_quiver_consensus_3193474_3192038
   KEGG R00740; MetaNetX MNXR106663

7. rxn02261 (rxn02261_c0), EC 3.1.2.4
   H2O + 3-Hydroxypropanoyl-CoA -> 2 H+ + CoA + Hydracrylic acid  (cytosol)
   Genes: gnl_DSMZ_unitig_0_quiver_consensus_2788878_2787910
   KEGG R03158; MetaNetX MNXR94900

8. 3-Hydroxy-2-methylpropanoyl-CoA hydrolase (rxn02406_c0), EC 3.1.2.4
   H2O + 3-Hydroxyisobutyryl-CoA -> 2 H+ + CoA + 3-Hydroxyisobutyrate  (cytosol)
   Genes: gnl_DSMZ_unitig_0_quiver_consensus_2788878_2787910
   KEGG R03352; MetaNetX MNXR108112

9. (S)-3-Hydroxyisobutyryl-CoA hydrolase (rxn03433_c0), EC 3.1.2.4
   H2O + (S)-3-Hydroxyisobutyryl-CoA -> H+ + CoA + 3-Hydroxyisobutyrate  (cytosol)
   Genes: gnl_DSMZ_unitig_0_quiver_consensus_2788878_2787910

10. 3-Hydroxy-2-methylpropanoyl-CoA hydrolase (rxn15401_c0), EC 3.1.2.4
   H2O + 3-Hydroxyisobutyryl-CoA -> 2 H+ + CoA + (2R)-3-hydroxy-2-methylpropanoate  (cytosol)
   Genes: gnl_DSMZ_unitig_0_quiver_consensus_2788878_2787910